Path2Models BMID000000142571: Benzoxazinoid biosynthesis
Organism: Chlamydia trachomatis F/SotonF3
1 reaction and 2 genes.
The model assigns no subsystems; reactions are grouped by the KEGG pathway of their KEGG reaction, so a group may be only a fragment of its pathway. Arrows are two-way because the pipeline did not curate directions.

1. (1S,2R)-1-C-(indol-3-yl)glycerol 3-phosphate D-glyceraldehyde-3-phosphate-lyase, EC 4.1.2.8, 4.2.1.20
   indole + D-glyceraldehyde 3-phosphate <=> (1S,2R)-1-C-(indol-3-yl)glycerol 3-phosphate(2-)  (intracellular)
   Genes: SOTONF3_00173 or MetaCyc_GJU4_176_MONOMER